Beta oxidation of odd-chain fatty acids (mitochondrial) in Homo sapiens
Subsystem of blankName (saracardoso/Metabolic_Models), a genome-scale metabolic model of Homo sapiens. It holds 38 reactions and 12 genes.

- FAD + heneicosanoyl-CoA => (2E)-heneicosenoyl-CoA + FADH2 in the mitochondria. MAR03170 (EC 1.3.8.7, 1.3.8.8, 1.3.8.9, 1.3.99.-), encoded by ACADVL or ACADL or ACADM or ACAD9.
- (2E)-heneicosenoyl-CoA + H2O => 3-hydroxyheneicosanoyl-CoA in the mitochondria. MAR03171 (EC 4.2.1.17), encoded by HADHA and EHHADH and ECHS1.
- 3-hydroxyheneicosanoyl-CoA + NAD+ => 3-oxoheneicosanoyl-CoA + H+ + NADH in the mitochondria. MAR03172 (EC 1.1.1.35, 1.1.1.211), encoded by HSD17B10 and HADHA and HADH.
- 3-oxoheneicosanoyl-CoA + CoA => acetyl-CoA + nonadecanoyl-CoA in the mitochondria. MAR03173 (EC 2.3.1.16, 1.1.1.211), encoded by HADHA and HADHB and ACAA2.
- FAD + nonadecanoyl-CoA => (2E)-nonadecenoyl-CoA + FADH2 in the mitochondria. MAR03174 (EC 1.3.8.7, 1.3.8.8, 1.3.8.9, 1.3.99.-), encoded by ACADVL or ACADL or ACADM or ACAD9.
- (2E)-nonadecenoyl-CoA + H2O => 3-hydroxynonadecanoyl-CoA in the mitochondria. MAR03175 (EC 4.2.1.17), encoded by HADHA and EHHADH and ECHS1.
- 3-hydroxynonadecanoyl-CoA + NAD+ => 3-oxononadecanoyl-CoA + H+ + NADH in the mitochondria. MAR03176 (EC 1.1.1.35, 1.1.1.211), encoded by HSD17B10 and HADHA and HADH.
- 3-oxononadecanoyl-CoA + CoA => acetyl-CoA + heptadecanoyl-CoA in the mitochondria. MAR03177 (EC 2.3.1.16, 1.1.1.211), encoded by HADHA and HADHB and ACAA2.
- FAD + heptadecanoyl-CoA => (2E)-heptadecenoyl-CoA + FADH2 in the mitochondria. MAR03178 (EC 1.3.8.7, 1.3.8.8, 1.3.8.9, 1.3.99.-), encoded by ACADVL or ACADL or ACADM or ACAD9.
- (2E)-heptadecenoyl-CoA + H2O => 3-hydroxyheptadecanoyl-CoA in the mitochondria. MAR03179 (EC 4.2.1.17), encoded by HADHA and EHHADH and ECHS1.
- 3-hydroxyheptadecanoyl-CoA + NAD+ => 3-oxoheptadecanoyl-CoA + H+ + NADH in the mitochondria. MAR03180 (EC 1.1.1.35, 1.1.1.211), encoded by HSD17B10 and HADHA and HADH.
- 3-oxoheptadecanoyl-CoA + CoA => acetyl-CoA + pentadecanoyl-CoA in the mitochondria. MAR03181 (EC 2.3.1.16, 1.1.1.211), encoded by HADHA and HADHB and ACAA2.
- FAD + pentadecanoyl-CoA => (2E)-pentadecenoyl-CoA + FADH2 in the mitochondria. MAR03182 (EC 1.3.8.7, 1.3.8.8, 1.3.8.9, 1.3.99.-), encoded by ACADVL or ACADL or ACADM or ACAD9.
- (2E)-pentadecenoyl-CoA + H2O => 3-hydroxypentadecanoyl-CoA in the mitochondria. MAR03183 (EC 4.2.1.17), encoded by HADHA and EHHADH and ECHS1.
- 3-hydroxypentadecanoyl-CoA + NAD+ => 3-oxopentadecanoyl-CoA + H+ + NADH in the mitochondria. MAR03184 (EC 1.1.1.35, 1.1.1.211), encoded by HSD17B10 and HADHA and HADH.
- 3-oxopentadecanoyl-CoA + CoA => acetyl-CoA + tridecanoyl-CoA in the mitochondria. MAR03185 (EC 2.3.1.16, 1.1.1.211), encoded by HADHA and HADHB and ACAA2.
- FAD + tridecanoyl-CoA => (2E)-tridecenoyl-CoA + FADH2 in the mitochondria. MAR03186 (EC 1.3.8.7, 1.3.8.8, 1.3.8.9, 1.3.99.-), encoded by ACADVL or ACADL or ACADM or ACAD9.
- (2E)-tridecenoyl-CoA + H2O => 3-hydroxytridecanoyl-CoA in the mitochondria. MAR03187 (EC 4.2.1.17), encoded by HADHA and EHHADH and ECHS1.
- 3-hydroxytridecanoyl-CoA + NAD+ => 3-oxotridecanoyl-CoA + H+ + NADH in the mitochondria. MAR03188 (EC 1.1.1.35, 1.1.1.211), encoded by HSD17B10 and HADHA and HADH.
- 3-oxotridecanoyl-CoA + CoA => acetyl-CoA + undecanoyl-CoA in the mitochondria. MAR03189 (EC 2.3.1.16, 1.1.1.211), encoded by HADHA and HADHB and ACAA2.
- FAD + undecanoyl-CoA => (2E)-undecenoyl-CoA + FADH2 in the mitochondria. MAR03190 (EC 1.3.8.7, 1.3.99.-), encoded by ACADM or ACAD9.
- (2E)-undecenoyl-CoA + H2O => 3-hydroxyundecanoyl-CoA in the mitochondria. MAR03191 (EC 4.2.1.17), encoded by HADHA and EHHADH and ECHS1.
- 3-hydroxyundecanoyl-CoA + NAD+ => 3-oxoundecanoyl-CoA + H+ + NADH in the mitochondria. MAR03192 (EC 1.1.1.35, 1.1.1.211), encoded by HSD17B10 and HADHA and HADH.
- 3-oxoundecanoyl-CoA + CoA => acetyl-CoA + nonanoyl-CoA in the mitochondria. MAR03193 (EC 2.3.1.16, 1.1.1.211), encoded by HADHA and HADHB and ACAA2.
- FAD + nonanoyl-CoA => (2E)-nonenoyl-CoA + FADH2 in the mitochondria. MAR03194 (EC 1.3.8.7, 1.3.99.-), encoded by ACADM or ACAD9.
- (2E)-nonenoyl-CoA + H2O => 3-hydroxynonanoyl-CoA in the mitochondria. MAR03195 (EC 4.2.1.17), encoded by HADHA and EHHADH and ECHS1.
- 3-hydroxynonanoyl-CoA + NAD+ => 3-oxononanoyl-CoA + H+ + NADH in the mitochondria. MAR03196 (EC 1.1.1.35, 1.1.1.211), encoded by HSD17B10 and HADHA and HADH.
- 3-oxononanoyl-CoA + CoA => acetyl-CoA + heptanoyl-CoA in the mitochondria. MAR03197 (EC 2.3.1.16, 1.1.1.211), encoded by HADHA and HADHB and ACAA2.
- FAD + heptanoyl-CoA => (2E)-heptenoyl-CoA + FADH2 in the mitochondria. MAR03198 (EC 1.3.8.7, 1.3.99.-), encoded by ACADM or ACAD9.
- (2E)-heptenoyl-CoA + H2O => 3-hydroxyheptanoyl-CoA in the mitochondria. MAR03199 (EC 4.2.1.17), encoded by HADHA and EHHADH and ECHS1.
- 3-hydroxyheptanoyl-CoA + NAD+ => 3-oxoheptanoyl-CoA + H+ + NADH in the mitochondria. MAR03200 (EC 1.1.1.35, 1.1.1.211), encoded by HSD17B10 and HADHA and HADH.
- 3-oxoheptanoyl-CoA + CoA => acetyl-CoA + pentanoyl-CoA in the mitochondria. MAR03201 (EC 2.3.1.16, 1.1.1.211), encoded by HADHA and HADHB and ACAA2.
- FAD + pentanoyl-CoA => (2E)-pentenoyl-CoA + FADH2 in the mitochondria. MAR03202 (EC 1.3.8.5), encoded by ACADSB.
- (2E)-pentenoyl-CoA + H2O => 3-hydroxypentanoyl-CoA in the mitochondria. MAR03203 (EC 4.2.1.17), encoded by HADHA and EHHADH and ECHS1.
- 3-hydroxypentanoyl-CoA + NAD+ => 3-oxopentanoyl-CoA + H+ + NADH in the mitochondria. MAR03204 (EC 1.1.1.35, 1.1.1.211), encoded by HSD17B10 and HADHA and HADH.
- 3-oxopentanoyl-CoA + CoA => acetyl-CoA + propanoyl-CoA in the mitochondria. MAR03205 (EC 2.3.1.16, 1.1.1.211), encoded by HADHA and HADHB and ACAA2.
- (10Z)-heptadecenoyl-CoA + 7 CoA + 6 FAD + 7 H2O + 7 NAD+ => 7 acetyl-CoA + 6 FADH2 + 7 H+ + 7 NADH + propanoyl-CoA in the mitochondria. MAR03396, no gene assigned. Closed in the default model.
- 9-heptadecenoyl-CoA + 7 CoA + 6 FAD + 7 H2O + 7 NAD+ => 7 acetyl-CoA + 6 FADH2 + 7 H+ + 7 NADH + propanoyl-CoA in the mitochondria. MAR03397, no gene assigned. Closed in the default model.